Butirosin and neomycin biosynthesis in Streptococcus pneumoniae (strain CGSP14)
Subsystem of Path2Models BMID000000141636, a genome-scale metabolic model of Streptococcus pneumoniae (strain CGSP14). It holds 1 reaction and 1 gene.
The model assigns no subsystems; reactions are grouped by the KEGG pathway of their KEGG reaction, so a group may be only a fragment of its pathway. Arrows are two-way because the pipeline did not curate directions.

1. ATP:D-glucose 6-phosphotransferase (MNXR2720_i), EC 2.7.1.1, 2.7.1.2
   H(+) + beta-D-glucose 6-phosphate(2-) + ADP <=> ATP + D-glucopyranose  (intracellular)
   Genes: SPCG_0624